bin.4.permissive (franciscozorrilla/metaGEM): Transport, Outer Membrane Porin
Organism: an organism or community that the file does not name
14 reactions.
The model file names no subsystems; reactions are grouped by the subsystem or pathway that their identifiers have in BiGG, VMH, KEGG or MetaCyc, so a group may be only a fragment of its pathway.

1. LalaDgluMdap (tripeptide) transport via diffusion (extracellular to periplasm)
   L-alanine-D-glutamate-meso-2,6-diaminoheptanedioate [extracellular space] ⇌ L-alanine-D-glutamate-meso-2,6-diaminoheptanedioate [periplasm]

2. LalaDgluMdapDala (pentapeptide) transport via diffusion (extracellular to periplasm)
   L-alanine-D-glutamate-meso-2,6-diaminoheptanedioate-D-alanine [extracellular space] ⇌ L-alanine-D-glutamate-meso-2,6-diaminoheptanedioate-D-alanine [periplasm]

3. Adenine transport via diffusion (extracellular to periplasm)
   Adenine [extracellular space] ⇌ Adenine [periplasm]

4. D-alanyl-D-alanine (DalaDala) transport via diffusion (extracellular to periplasm)
   D-Alanyl-D-alanine [extracellular space] ⇌ D-Alanyl-D-alanine [periplasm]

5. GlcNAc-anhMurNAc transport via diffusion (extracellular to periplasm)
   N-Acetyl-D-glucosamine(anhydrous)N-Acetylmuramic acid [extracellular space] ⇌ N-Acetyl-D-glucosamine(anhydrous)N-Acetylmuramic acid [periplasm]

6. Cadmium (Cd+2) transport via diffusion (extracellular to periplasm)
   Cadmium [extracellular space] ⇌ Cadmium [periplasm]

7. L-Cysteinylglycine transport via diffusion (extracellular to periplasm)
   Cys-Gly [extracellular space] ⇌ Cys-Gly [periplasm]

8. Cobalt (Co+2) transport via diffusion (extracellular to periplasm)
   Co2+ [extracellular space] ⇌ Co2+ [periplasm]

9. H2O transport via diffusion (extracellular to periplasm)
   H2O [extracellular space] ⇌ H2O [periplasm]
   Genes: none (spontaneous)

10. L-histidine transport via diffusion (extracellular to periplasm)
   L-Histidine [extracellular space] ⇌ L-Histidine [periplasm]

11. Ammonia transport via diffusion (extracellular to periplasm)
   Ammonium [extracellular space] ⇌ Ammonium [periplasm]
   Genes: none (spontaneous)

12. Phosphate transport via diffusion (extracellular to periplasm)
   Phosphate [extracellular space] ⇌ Phosphate [periplasm]

13. Trehalose transport via diffusion (extracellular to periplasm)
   Trehalose [extracellular space] ⇌ Trehalose [periplasm]

14. Xanthine transport via diffusion (extracellular to periplasm)
   Xanthine [extracellular space] ⇌ Xanthine [periplasm]